One subsystem of KBase model GCF_000014585.1, a genome-scale metabolic model of Synechococcus sp. CC9311: 10 reactions and 12 genes.
The model file names no subsystems; reactions are grouped by the subsystem or pathway that their identifiers have in BiGG, VMH, KEGG or MetaCyc, so a group may be only a fragment of its pathway.

- NADPH + H+ + Ubiquinone-8 -> NADP + Ubiquinol-8 in the cytosol. quinone reductase (EC 1.6.5.2, 1.6.99.6), encoded by SYNC_RS01170 and SYNC_RS01175 and SYNC_RS01165 and SYNC_RS12040 and SYNC_RS12035 and SYNC_RS12160.
- NADH + H+ + 2-Demethylmenaquinone 8 -> NAD + 2-Demethylmenaquinol 8 in the cytosol. quinone reductase (EC 1.6.5.2, 1.6.5.3), encoded by SYNC_RS11500 and SYNC_RS01655.
- NADH [cytosol] + 3.8 H+ [cytosol] + 2-Demethylmenaquinone 8 [cytosol] <-> NAD [cytosol] + 2.8 H+ [extracellular space] + 2-Demethylmenaquinol 8 [cytosol]. NADH dehydrogenase (demethylmenaquinone-8 & 2.8 protons) (EC 1.6.5.3), encoded by SYNC_RS01170 and SYNC_RS01175 and SYNC_RS01165 and SYNC_RS12040 and SYNC_RS12035 and SYNC_RS12160.
- NADH [cytosol] + NADP [cytosol] + 2 H+ [extracellular space] <-> NAD [cytosol] + NADPH [cytosol] + 2 H+ [cytosol]. NAD(P) transhydrogenase (EC 1.6.1.1), encoded by SYNC_RS04310 and SYNC_RS04300 and SYNC_RS04305.
- NADPH + H+ + 2-Demethylmenaquinone 8 -> NADP + 2-Demethylmenaquinol 8 in the cytosol. quinone reductase (EC 1.6.5.2, 1.6.99.6), encoded by SYNC_RS01170 and SYNC_RS01175 and SYNC_RS01165 and SYNC_RS12040 and SYNC_RS12035 and SYNC_RS12160.
- 2 H+ [cytosol] + Nitrate [cytosol] + Ubiquinol-8 [cytosol] -> H2O [cytosol] + 2 H+ [extracellular space] + Nitrite [cytosol] + Ubiquinone-8 [cytosol]. Nitrate reductase (Ubiquinol-8) (EC 1.7.99.4), encoded by SYNC_RS13230.
- 2 H+ [cytosol] + Nitrate [cytosol] + Menaquinol 8 [cytosol] <-> H2O [cytosol] + 2 H+ [extracellular space] + Nitrite [cytosol] + Menaquinone 8 [cytosol]. Nitrate reductase (Menaquinol-8), encoded by SYNC_RS13230.
- NADH + H+ + Menaquinone 8 -> NAD + Menaquinol 8 in the cytosol. NADH dehydrogenase (menaquinone-8 & 0 protons) (EC 1.6.5.3), encoded by SYNC_RS11500 and SYNC_RS01655.
- NADH [cytosol] + 3 H+ [cytosol] + Menaquinone 8 [cytosol] -> NAD [cytosol] + 2 H+ [extracellular space] + Menaquinol 8 [cytosol]. NADH dehydrogenase (menaquinone-8 & 2 protons) (EC 1.6.5.3), encoded by SYNC_RS01170 and SYNC_RS01175 and SYNC_RS01165 and SYNC_RS12040 and SYNC_RS12035 and SYNC_RS12160.
- NADPH + H+ + Menaquinone 8 -> NADP + Menaquinol 8 in the cytosol. NADPH Quinone Reductase (Menaquinone-8) (EC 1.6.99.6), encoded by SYNC_RS01170 and SYNC_RS01175 and SYNC_RS01165 and SYNC_RS12040 and SYNC_RS12035 and SYNC_RS12160.

Genes: SYNC_RS01170, SYNC_RS01175, SYNC_RS01165, SYNC_RS12040, SYNC_RS12035, SYNC_RS12160, SYNC_RS11500, SYNC_RS01655, SYNC_RS04310, SYNC_RS04300, SYNC_RS04305, SYNC_RS13230

Subsystem: Oxidative Phosphorylation